Carbon metabolism - Alloalcanivorax venustensis
KEGG pathway avj01200
Organism: Alloalcanivorax venustensis (Prokaryotes > Bacteria > other Gammaproteobacteria > Alloalcanivorax)
Genes are placed on KEGG's reference pathway by orthology. The organism may not use every step.
Only part of this genome's gene assignments is listed here.
Class: Pathway map

Citrate cycle, first carbon oxidation, oxaloacetate => 2-oxoglutarate (module M00010, complete in this genome)
1) Oxaloacetate + Acetyl-CoA <=> Citrate. Citrate + CoA <=> Acetyl-CoA + H2O + Oxaloacetate (R00351, EC 2.3.3.5). Catalysed by 2-methylcitrate synthase: prpC (ACMG4O_11215).
2) Citrate => Isocitrate. Citrate <=> cis-Aconitate + H2O (R01325, EC 4.2.1.3). Catalysed by aconitate hydratase 2 / 2-methylisocitrate dehydratase: acnB (ACMG4O_10600). Then: Isocitrate <=> cis-Aconitate + H2O (R01900, EC 4.2.1.3). Catalysed by aconitate hydratase 2 / 2-methylisocitrate dehydratase: acnB. Alternatively: Citrate <=> Isocitrate (R01324, EC 4.2.1.3). Catalysed by aconitate hydratase 2 / 2-methylisocitrate dehydratase: acnB.
3) Isocitrate => 2-Oxoglutarate. Isocitrate + NADP+ <=> Oxalosuccinate + NADPH + H+ (R01899, EC 1.1.1.42). Catalysed by isocitrate dehydrogenase: icd (ACMG4O_11540). Then: Oxalosuccinate <=> 2-Oxoglutarate + CO2 (R00268, EC 1.1.1.42). Catalysed by isocitrate dehydrogenase: icd. Alternatively: Isocitrate + NADP+ <=> 2-Oxoglutarate + CO2 + NADPH + H+ (R00267, EC 1.1.1.42). Catalysed by isocitrate dehydrogenase: icd.

Glycine cleavage system (module M00621, partly present)
1) Glycine + Lipoylprotein => [Protein]-S8-aminomethyldihydrolipoyllysine + CO2. Reaction R03425.
2) [Protein]-S8-aminomethyldihydrolipoyllysine + Tetrahydrofolate <=> Dihydrolipoylprotein + 5,10-Methylenetetrahydrofolate + Ammonia (R04125, EC 2.1.2.10). Catalysed by glycine cleavage system T protein (aminomethyltransferase): gcvT (ACMG4O_01955).
3) Dihydrolipoylprotein => Lipoylprotein. Dihydrolipoylprotein + NAD+ <=> Lipoylprotein + NADH + H+ (R03815, EC 1.8.1.4). Catalysed by dihydrolipoyl dehydrogenase: lpdA (ACMG4O_10265).
4) From the substrate of step 2: Glycine + Tetrahydrofolate => Ammonia + 5,10-Methylenetetrahydrofolate. Glycine + Tetrahydrofolate + NAD+ <=> 5,10-Methylenetetrahydrofolate + Ammonia + CO2 + NADH + H+ (R01221, EC 1.4.1.27). Catalysed by dihydrolipoyl dehydrogenase: lpdA; glycine cleavage system T protein (aminomethyltransferase): gcvT.

Further reactions
Acetyl-CoA => Malonyl-CoA. ATP + Acetyl-CoA + HCO3- <=> ADP + Orthophosphate + Malonyl-CoA (R00742, EC 6.4.1.2). Catalysed by acetyl-CoA carboxylase, biotin carboxylase subunit: accC (ACMG4O_06150); acetyl-CoA carboxylase carboxyl transferase subunit beta: accD (ACMG4O_10445).
Succinate <=> Succinyl-CoA. ATP + Succinate + CoA <=> ADP + Orthophosphate + Succinyl-CoA (R00405, EC 6.2.1.5). Catalysed by succinyl-CoA synthetase alpha subunit: sucD (ACMG4O_10275); succinyl-CoA synthetase beta subunit: sucC (ACMG4O_10270).
D-Ribose 5-phosphate <=> D-Ribulose 5-phosphate (R01056, EC 5.3.1.6). Catalysed by ribose 5-phosphate isomerase A: rpiA (ACMG4O_02020).
3-Phospho-D-glycerate <=> 2-Phospho-D-glycerate. 2-Phospho-D-glycerate <=> 3-Phospho-D-glycerate (R01518, EC 5.4.2.11). Catalysed by 2,3-bisphosphoglycerate-dependent phosphoglycerate mutase: gpmA (ACMG4O_12765).
Phosphoenolpyruvate => Pyruvate. ATP + Pyruvate <=> ADP + Phosphoenolpyruvate (R00200, EC 2.7.1.40). Catalysed by pyruvate kinase: pyk (ACMG4O_03955).
Acetate => Acetyl-CoA. ATP + Acetate + CoA <=> AMP + Diphosphate + Acetyl-CoA (R00235, EC 6.2.1.1). Catalysed by acetyl-CoA synthetase: acs (ACMG4O_00195).
10-Formyltetrahydrofolate => 5,10-Methenyltetrahydrofolate. 5,10-Methenyltetrahydrofolate + H2O <=> 10-Formyltetrahydrofolate + H+ (R01655, EC 3.5.4.9). Catalysed by methylenetetrahydrofolate dehydrogenase (NADP+) / methenyltetrahydrofolate cyclohydrolase: folD (ACMG4O_10650).
5,10-Methenyltetrahydrofolate => 5,10-Methylenetetrahydrofolate. 5,10-Methylenetetrahydrofolate + NADP+ <=> 5,10-Methenyltetrahydrofolate + NADPH (R01220, EC 1.5.1.5). Catalysed by methylenetetrahydrofolate dehydrogenase (NADP+) / methenyltetrahydrofolate cyclohydrolase: folD.
O-Phospho-L-serine => L-Serine. O-Phospho-L-serine + H2O <=> L-Serine + Orthophosphate (R00582, EC 3.1.3.3). Catalysed by phosphoserine phosphatase: serB (ACMG4O_04850); phosphoserine / homoserine phosphotransferase: thrH (ACMG4O_11235).
L-Serine => O-Acetyl-L-serine. L-Serine + Acetyl-CoA <=> O-Acetyl-L-serine + CoA (R00586, EC 2.3.1.30). Catalysed by serine O-acetyltransferase: cysE (ACMG4O_15165).
2-Methylcitrate => 2-Methyl-trans-aconitate. 2-Methylcitrate <=> 2-Methyl-trans-aconitate + H2O (R11263, EC 4.2.1.117). Catalysed by 2-methylcitrate dehydratase (2-methyl-trans-aconitate forming): acnD (ACMG4O_11210).
2-Methyl-trans-aconitate <=> (Z)-But-2-ene-1,2,3-tricarboxylate (R11264, EC 5.3.3.-). Catalysed by 2-methylaconitate isomerase: prpF (ACMG4O_11205).
(Z)-But-2-ene-1,2,3-tricarboxylate <=> (2S,3R)-3-Hydroxybutane-1,2,3-tricarboxylate. (2S,3R)-3-Hydroxybutane-1,2,3-tricarboxylate <=> (Z)-But-2-ene-1,2,3-tricarboxylate + H2O (R04425, EC 4.2.1.99). Catalysed by aconitate hydratase 2 / 2-methylisocitrate dehydratase: acnB.
Pyruvate => Acetyl-CoA. Pyruvate + CoA + NAD+ <=> Acetyl-CoA + CO2 + NADH + H+ (R00209, EC 1.2.1.104). Catalysed by pyruvate dehydrogenase E1 component: aceE (ACMG4O_14515); dihydrolipoyl dehydrogenase: lpdA.
2-Oxoglutarate => Succinyl-CoA. 2-Oxoglutarate + CoA + NAD+ <=> Succinyl-CoA + CO2 + NADH + H+ (R08549, EC 1.2.1.105). Catalysed by dihydrolipoyl dehydrogenase: lpdA.
L-Serine => Ammonia + Pyruvate. L-Serine <=> Pyruvate + Ammonia (R00220, EC 4.3.1.19). Catalysed by threonine dehydratase: ilvA (ACMG4O_02015).
Formamide => Formate + Ammonia. Formamide + H2O <=> Formate + Ammonia (R00524, EC 3.5.1.49). Catalysed by formamidase: fmdA (ACMG4O_06290).

Other genes on the map
prpB (ACMG4O_11220): methylisocitrate lyase [K03417; EC 4.1.3.30]

Modules complete in this genome
Citrate cycle, first carbon oxidation, oxaloacetate => 2-oxoglutarate (M00010)
Glyoxylate cycle (M00012)
Methylcitrate cycle (M00982)
